One subsystem of SRR9206088.asm1 (Gibbons-Lab/2021_microbiome_course_data), a genome-scale metabolic model of an organism or community that the file does not name: 10 reactions and 4 genes.
The model file names no subsystems; reactions are grouped by the subsystem or pathway that their identifiers have in BiGG, VMH, KEGG or MetaCyc, so a group may be only a fragment of its pathway.

reaction | equation | compartment | EC | gene rule | PMID
L-arginine transport via ABC system | L-Arginine [extracellular space] + ATP [cytosol] + H2O [cytosol] → ADP [cytosol] + L-Arginine [cytosol] + H+ [cytosol] + Phosphate [cytosol] | several | 3.6.3.21 | k141_36_136 or k141_55_8 | -
L-asparagine transport via ABC system | L-Asparagine [extracellular space] + ATP [cytosol] + H2O [cytosol] → ADP [cytosol] + L-Asparagine [cytosol] + H+ [cytosol] + Phosphate [cytosol] | several | - | k141_36_136 or k141_55_8 | -
Glycine transport via ABC system | ATP [cytosol] + Glycine [extracellular space] + H2O [cytosol] → ADP [cytosol] + Glycine [cytosol] + H+ [cytosol] + Phosphate [cytosol] | several | - | k141_36_136 or k141_55_8 | -
L-lysine transport via ABC system | ATP [cytosol] + H2O [cytosol] + L-Lysine [extracellular space] → ADP [cytosol] + H+ [cytosol] + L-Lysine [cytosol] + Phosphate [cytosol] | several | 3.6.3.21 | k141_36_136 or k141_55_8 | -
NAabc | ATP [cytosol] + H2O [cytosol] + Sodium [extracellular space] → ADP [cytosol] + H+ [cytosol] + Sodium [cytosol] + Phosphate [cytosol] | several | - | k141_55_77 | -
PHEabc | ATP [cytosol] + H2O [cytosol] + L-Phenylalanine [extracellular space] → ADP [cytosol] + H+ [cytosol] + L-Phenylalanine [cytosol] + Phosphate [cytosol] | several | - | k141_36_136 or k141_55_8 | -
L-serine transport via ABC system | ATP [cytosol] + H2O [cytosol] + L-Serine [extracellular space] → ADP [cytosol] + H+ [cytosol] + Phosphate [cytosol] + L-Serine [cytosol] | several | - | k141_36_136 or k141_55_8 | -
L-threonine transport via ABC system | ATP [cytosol] + H2O [cytosol] + L-Threonine [extracellular space] → ADP [cytosol] + H+ [cytosol] + Phosphate [cytosol] + L-Threonine [cytosol] | several | - | k141_36_136 or k141_55_8 or k141_8_19 | -
TRPabc | ATP [cytosol] + H2O [cytosol] + L-Tryptophan [extracellular space] → ADP [cytosol] + H+ [cytosol] + Phosphate [cytosol] + L-Tryptophan [cytosol] | several | - | k141_36_136 or k141_55_8 | -
TYRabc | ATP [cytosol] + H2O [cytosol] + L-Tyrosine [extracellular space] → ADP [cytosol] + H+ [cytosol] + Phosphate [cytosol] + L-Tyrosine [cytosol] | several | - | k141_36_136 or k141_55_8 | -

Subsystem: ATP-driven transport